# Glycine, serine and threonine metabolism - Altererythrobacter sp. N1
KEGG pathway altn00260
Organism: Altererythrobacter sp. N1 (Prokaryotes > Bacteria > Alphaproteobacteria > Altererythrobacter)
The steps and any description are KEGG's general ones. This genome's genes are matched to them by orthology.
Only part of this genome's gene assignments is listed here.
Class: Metabolism > Amino acid metabolism

## Glycine cleavage system (module M00621, partly present)
1) Glycine + Lipoylprotein <=> [Protein]-S8-aminomethyldihydrolipoyllysine + CO2 (R03425, EC 1.4.4.2). Catalysed by glycine cleavage system P protein (glycine dehydrogenase) subunit 1: gcvPA (LBX01_08830).
2) [Protein]-S8-aminomethyldihydrolipoyllysine + Tetrahydrofolate <=> Dihydrolipoylprotein + 5,10-Methylenetetrahydrofolate + Ammonia (R04125, EC 2.1.2.10). Catalysed by glycine cleavage system T protein (aminomethyltransferase): gcvT (LBX01_08820).
3) Dihydrolipoylprotein => Lipoylprotein. Dihydrolipoylprotein + NAD+ <=> Lipoylprotein + NADH + H+ (R03815, EC 1.8.1.4). Catalysed by dihydrolipoyl dehydrogenase: lpdA (LBX01_10145), lpdA (LBX01_11305).
4) From the substrate of step 2: Glycine + Tetrahydrofolate => Ammonia + 5,10-Methylenetetrahydrofolate. Glycine + Tetrahydrofolate + NAD+ <=> 5,10-Methylenetetrahydrofolate + Ammonia + CO2 + NADH + H+ (R01221, EC 1.4.1.27). Catalysed by glycine cleavage system P protein (glycine dehydrogenase) subunit 1: gcvPA; dihydrolipoyl dehydrogenase: lpdA; glycine cleavage system T protein (aminomethyltransferase): gcvT; glycine cleavage system H protein: gcvH (LBX01_08825).

## Serine biosynthesis, glycerate-3P => serine (module M00020, partly present)
1) 3-Phospho-D-glycerate <=> 3-Phosphonooxypyruvate. 3-Phospho-D-glycerate + NAD+ <=> 3-Phosphonooxypyruvate + NADH + H+ (R01513, EC 1.1.1.95). Catalysed by D-3-phosphoglycerate dehydrogenase / 2-oxoglutarate reductase: serA (LBX01_14495).
2) 3-Phosphonooxypyruvate <=> O-Phospho-L-serine. Reaction R04173.
3) O-Phospho-L-serine => L-Serine. O-Phospho-L-serine + H2O <=> L-Serine + Orthophosphate (R00582, EC 3.1.3.3). Catalysed by phosphoserine phosphatase: serB (LBX01_12445).

## Further reactions
* O-Phospho-L-homoserine => L-Threonine. O-Phospho-L-homoserine + H2O <=> L-Threonine + Orthophosphate (R01466, EC 4.2.3.1). Catalysed by threonine synthase: thrC (LBX01_13850).
* Glycine <=> L-Serine. 5,10-Methylenetetrahydrofolate + Glycine + H2O <=> Tetrahydrofolate + L-Serine (R00945, EC 2.1.2.1). Catalysed by glycine hydroxymethyltransferase: LBX01_11375.
* L-Serine => Pyruvate. L-Serine <=> Pyruvate + Ammonia (R00220, EC 4.3.1.17, 4.3.1.19). Catalysed by L-serine dehydratase: LBX01_07945; threonine dehydratase: LBX01_09115.
* L-Threonine <=> Glycine. L-Threonine <=> Glycine + Acetaldehyde (R00751, EC 4.1.2.48). Catalysed by threonine aldolase: LBX01_05930.
* Glycine => 5-Aminolevulinate. Succinyl-CoA + Glycine <=> 5-Aminolevulinate + CoA + CO2 (R00830, EC 2.3.1.37). Catalysed by 5-aminolevulinate synthase: hemA (LBX01_10610).
* Glycine <=> L-Allothreonine. L-Allothreonine <=> Glycine + Acetaldehyde (R06171, EC 4.1.2.48). Catalysed by threonine aldolase: LBX01_05930.
* L-Threonine => 2-Oxobutanoate. L-Threonine <=> 2-Oxobutanoate + Ammonia (R00996, EC 4.3.1.19). Catalysed by threonine dehydratase: LBX01_09115.
* L-Serine => L-Tryptophan. L-Serine + Indoleglycerol phosphate <=> L-Tryptophan + D-Glyceraldehyde 3-phosphate + H2O (R02722, EC 4.2.1.20). Catalysed by tryptophan synthase alpha chain: trpA (LBX01_13225); tryptophan synthase beta chain: trpB (LBX01_13220).
* 2-Phospho-D-glycerate <=> 3-Phospho-D-glycerate (R01518, EC 5.4.2.11). Catalysed by 2,3-bisphosphoglycerate-dependent phosphoglycerate mutase: gpmA (LBX01_05900).
